A KEGG organism pathway
Organism: Pseudonocardia sp. EC080610-09 (Prokaryotes > Bacteria > Actinomycetota > Pseudonocardia)
Projected from a reference pathway through KEGG orthologs, so not all of it need apply to this organism.

Reactions
- Urea => CO2. Urea + H2O <=> CO2 + 2 Ammonia (R00131, EC 3.5.1.5). Catalysed by urease subunit alpha: ureC (AD006_20855); urease subunit beta: AD006_20850; urease subunit gamma: AD006_20845.
- Urea => Urea-1-carboxylate. ATP + Urea + HCO3- <=> ADP + Orthophosphate + Urea-1-carboxylate (R00774, EC 6.3.4.6). Catalysed by urea/guanidine carboxylase: AD006_19800.
- Urea => HCO3-. Urea + 2 H2O <=> HCO3- + 2 Ammonia (R13420, EC 3.5.1.5). Catalysed by urease subunit alpha: ureC; urease subunit beta: AD006_20850; urease subunit gamma: AD006_20845.
- 1-Carboxybiuret => Urea-1,3-dicarboxylate. 1-Carboxybiuret + H2O <=> Urea-1,3-dicarboxylate + Ammonia (R12333, EC 3.5.1.131). Catalysed by 1-carboxybiuret hydrolase: AD006_03995.
- ATP + Guanidine + HCO3- <=> ADP + Orthophosphate + Carboxyguanidine (R13626, EC 6.3.4.26). Catalysed by urea/guanidine carboxylase: AD006_19800.

Name of this pathway: Atrazine degradation - Pseudonocardia sp. EC080610-09
KEGG pathway pseq00791
Class: Metabolism > Xenobiotics biodegradation and metabolism
